Pathway: Mismatch repair - Chlamydia trachomatis C/TW-3
KEGG pathway ctct03430
Organism: Chlamydia trachomatis C/TW-3 (Prokaryotes > Bacteria > Chlamydiota > Chlamydia)
The steps and any description are KEGG's general ones. This genome's genes are matched to them by orthology.
Class: Genetic Information Processing > Replication and repair

DNA mismatch repair (MMR) is a highly conserved biological pathway that plays a key role in maintaining genomic stability. MMR corrects DNA mismatches generated during DNA replication, thereby preventing mutations from becoming permanent in dividing cells. MMR also suppresses homologous recombination and was recently shown to play a role in DNA damage signaling. Defects in MMR are associated with genome-wide instability, predisposition to certain types of cancer including HNPCC, resistance to certain chemotherapeutic agents, and abnormalities in meiosis and sterility in mammalian systems. The Escherichia coli MMR pathway has been extensively studied and is well characterized. In E. coli, the mismatch-activated MutS-MutL-ATP complex licenses MutH to incise the nearest unmethylated GATC sequence. UvrD and an exonuclease generate a gap. This gap is filled by pol III and DNA ligase. The GATC sites are then methylated by Dam. Several human MMR proteins have been identified based on their homology to E. coli MMR proteins. These include human homologs of MutS and MutL. Although E. coli MutS and MutL proteins are homodimers, human MutS and MutL homologs are heterodimers. The role of hemimethylated dGATC sites as a signal for strand discrimination is not conserved from E. coli to human. Human MMR is presumed to be nick-directed in vivo, and is thought to discriminate daughter and template strands using a strand-specific nick.

## Genes
CTW3_04435: DNA mismatch repair protein MutS [K03555]
CTW3_03180: DNA mismatch repair protein MutL [K03572]
CTW3_03355: ATP-dependent DNA helicase [K03657; EC 5.6.2.4]
CTW3_01790: exodeoxyribonuclease VII large subunit [K03601; EC 3.1.11.6]
CTW3_01795: exodeoxyribonuclease VII small subunit [K03602; EC 3.1.11.6]
CTW3_02460: single-stranded DNA exonuclease [K07462; EC 3.1.-.-]
CTW3_00240: single-stranded DNA-binding protein [K03111]
CTW3_03025: DNA polymerase III subunit alpha [K02337; EC 2.7.7.7]
CTW3_00410: DNA polymerase III subunit beta [K02338; EC 2.7.7.7]
CTW3_01820: DNA polymerase III subunit gamma/tau [K02343; EC 2.7.7.7]
CTW3_01010: DNA polymerase III subunit delta' [K02343; EC 2.7.7.7]
CTW3_00255: DNA polymerase III subunit delta [K02340; EC 2.7.7.7]
CTW3_01415: DNA polymerase III subunit epsilon [K02342; EC 2.7.7.7]
CTW3_02975: DNA polymerase III subunit epsilon [K02342; EC 2.7.7.7]
CTW3_00785: NAD-dependent DNA ligase LigA [K01972; EC 6.5.1.2]
